One subsystem of NL_bin_10_pep (JianfengLiu1/Biohydrogen_GEMs_iMeta), a genome-scale metabolic model of an organism or community that the file does not name: 3 reactions.
The model file names no subsystems; reactions are grouped by the subsystem or pathway that their identifiers have in BiGG, VMH, KEGG or MetaCyc, so a group may be only a fragment of its pathway.

reaction | equation | compartment | EC | gene rule | PMID
Acetamide transport, extracellular | Acetamide [extracellular space] → Acetamide [cytosol] | several | - | - | -
HAMt | Hydroxylamine [extracellular space] → Hydroxylamine [cytosol] | several | - | - | -
Succinate transport via diffusion | Succinate [extracellular space] ⇌ Succinate [cytosol] | several | - | - | -

Subsystem: Transport of unknown mechanism